gapfilled (petemeng/metagenomics-best-practices): Energy Metabolism
Organism: an organism or community that the file does not name
3 reactions and 5 genes.
The model file names no subsystems; reactions are grouped by the subsystem or pathway that their identifiers have in BiGG, VMH, KEGG or MetaCyc, so a group may be only a fragment of its pathway.

1. Menaquinone cytochrome oxidoreductase (periplasmic) 3 proton translocated / 2e-
   2 Ferricytochrome c [cytosol] + H+ [cytosol] + Menaquinol 8 [cytosol] -> 2 Ferrocytochrome C [cytosol] + 3 H+ [periplasm] + Menaquinone 8 [cytosol]
   Genes: SGB_008__k141_43236_1

2. Menaquinone:FAD oxidoreductase
   FADH2 + Menaquinone 8 -> FAD + Menaquinol 8  (cytosol)
   Genes: SGB_008__k141_46989_3

3. Hydrogenase (menaquinone8: 2 protons)
   Hydrogen [cytosol] + 2 H+ [cytosol] + Menaquinone 8 [cytosol] -> 2 H+ [extracellular space] + Menaquinol 8 [cytosol]
   Genes: SGB_008__k141_2033_1 and SGB_008__k141_20389_3 and SGB_008__k141_43890_5

Genes: SGB_008__k141_43236_1, SGB_008__k141_46989_3, SGB_008__k141_2033_1, SGB_008__k141_20389_3, SGB_008__k141_43890_5